One subsystem of bin.2 (chinnyy/Gapseq_sponge_MAGs), a genome-scale metabolic model of an organism or community that the file does not name: 10 reactions and 2 genes.
The model file names no subsystems; reactions are grouped by the subsystem or pathway that their identifiers have in BiGG, VMH, KEGG or MetaCyc, so a group may be only a fragment of its pathway.

reaction | equation | compartment | EC | gene rule | PMID
Isocitrate:NADP+ oxidoreductase (decarboxylating) | NADP + Isocitrate → CO2 + 2-Oxoglutarate + NADPH | cytosol | 1.1.1.42 | contig_16_1597260_1596040 | -
D-glucose-6-phosphate:NADP+ 1-oxidoreductase | NADP + D-glucose-6-phosphate ⇌ H+ + NADPH + 6-phospho-D-glucono-1-5-lactone | cytosol | 1.1.1.49 | contig_16_1751233_1750169 | -
beta-D-Glucose-6-phosphate:NADP+ 1-oxoreductase | NADP + beta-D-Glucose 6-phosphate ⇌ H+ + NADPH + 6-phospho-D-glucono-1-5-lactone | cytosol | 1.1.1.49 | contig_16_1751233_1750169 | -
D-glucose-6-phosphate:NADP+ 1-oxidoreductase | NADP + 6-O-phosphonato-alpha-D-glucopyranose ⇌ H+ + NADPH + 6-phospho-D-glucono-1-5-lactone | cytosol | 1.1.1.49 | contig_16_1751233_1750169 | -
Isocitrate:NADP+ oxidoreductase (decarboxylating) | NADP + Isocitrate ⇌ H+ + NADPH + Oxalosuccinate | cytosol | 1.1.1.42 | contig_16_1597260_1596040 | -
oxalosuccinate carboxy-lyase (2-oxoglutarate-forming) | H+ + Oxalosuccinate → CO2 + 2-Oxoglutarate | cytosol | 1.1.1.42 | contig_16_1597260_1596040 | -
Isocitrate:NADP+ oxidoreductase | NADP + D-threo-Isocitric acid ⇌ H+ + NADPH + Oxalosuccinate | cytosol | 1.1.1.42 | contig_16_1597260_1596040 | -
Isocitrate:NADP+ oxidoreductase | NADP + D-erythro-Isocitric acid ⇌ H+ + NADPH + Oxalosuccinate | cytosol | 1.1.1.42 | contig_16_1597260_1596040 | -
Isocitrate:NADP+ oxidoreductase (decarboxylating) | NADP + D-threo-Isocitric acid → CO2 + 2-Oxoglutarate + NADPH | cytosol | 1.1.1.42 | contig_16_1597260_1596040 | -
Isocitrate:NADP+ oxidoreductase (decarboxylating) | NADP + D-erythro-Isocitric acid → CO2 + 2-Oxoglutarate + NADPH | cytosol | 1.1.1.42 | contig_16_1597260_1596040 | -

Subsystem: NAD/NADP-NADH/NADPH cytosolic interconversion (yeast)